Purine metabolism in Leptospira interrogans serovar Lai str. 56601
Subsystem of 189518.3 (emmamglass/PATHGENN), a genome-scale metabolic model of Leptospira interrogans serovar Lai str. 56601. It holds 72 reactions and 124 genes.
The model file names no subsystems; reactions are grouped by the subsystem or pathway that their identifiers have in BiGG, VMH, KEGG or MetaCyc, so a group may be only a fragment of its pathway.
The model names genes by KEGG entries, such as laj:A0128_16910. These are probably homologs, not this organism's own genes.

reaction | equation | compartment | EC | gene rule | PMID
Adenylate Cyclase, Nucleus | ATP → PPi + H+ + cAMP | cytosol | 4.6.1.1 | laj:A0128_16910 or msa:Mycsm_05708 or lil:LA_4008 or lil:LA_0027 or lil:LA_0565 or tmc:LMI_0371 or rev:HUE57_01805 or oxy:HCG48_22930 or sur:STAUR_4866 or lil:LB_118 or lil:LA_2536 or paco:AACT_2965 or lic:LIC_12598 or rbm:TEF_07415 or lil:LA_1184 or lil:LA_3234 or tpx:Turpa_1643 or tpx:Turpa_2775 or lil:LA_3843 or oxy:HCG48_15465 or spkc:KC8_06955 or bof:FQV39_14950 or arp:NIES39_E02730 or aba:Acid345_2395 or rhl:LPU83_pLPU83d0820 or dfl:DFE_1957 or bok:DM82_134 or lmay:DPV73_12440 or mmas:MYMAC_004443 or lil:LA_0993 or doa:AXF15_00100 or lis:LIL_10245 or lkm:EFP84_08625 or lil:LA_1070 or lic:LIC_10900 or seon:BWZ22_11605 or star:G3545_23690 or lil:LA_2834 or dfl:DFE_0669 or pel:SAR11G3_00208 or camu:CA2015_3809 or dol:Dole_0034 or cmr:Cycma_3864 or lil:LB_094 or dori:FH5T_13955 or oac:Oscil6304_5106 or lep:Lepto7376_4199 or lgt:E4T54_05160 or apm:HIMB5_00008340 or rhz:RHPLAN_22740 or lil:LA_0288 or len:LEP3755_10520 or lil:LA_2968 or oac:Oscil6304_2141 or lis:LIL_11468 or sok:D0B54_20820 or oac:Oscil6304_2385 or lfs:HFV01_24045 or lil:LA_3286 or shd:SUTH_02109 or nmv:NITMOv2_0464 | -
Adenosine 3',5'-Phosphate 5'-Nucleotidohydrolase, Nucleus | H2O + cAMP → AMP + H+ | cytosol | 3.1.4.17, 3.1.4.53 | sus:Acid_2404 or tah:SU86_008830 or metb:AW729_01355 | -
Guanylate Cyclase, Nucleus | GTP → cGMP + PPi + H+ | cytosol | 4.6.1.1, 4.6.1.2 | laj:A0128_16910 or msa:Mycsm_05708 or lil:LA_4008 or lil:LA_0027 or lil:LA_0565 or tmc:LMI_0371 or rev:HUE57_01805 or oxy:HCG48_22930 or sur:STAUR_4866 or lil:LB_118 or lil:LA_2536 or paco:AACT_2965 or lic:LIC_12598 or rbm:TEF_07415 or lil:LA_1184 or lil:LA_3234 or tpx:Turpa_1643 or tpx:Turpa_2775 or lil:LA_3843 or oxy:HCG48_15465 or spkc:KC8_06955 or bof:FQV39_14950 or arp:NIES39_E02730 or aba:Acid345_2395 or rhl:LPU83_pLPU83d0820 or dfl:DFE_1957 or bok:DM82_134 or lmay:DPV73_12440 or mmas:MYMAC_004443 or lil:LA_0993 or doa:AXF15_00100 or lis:LIL_10245 or lkm:EFP84_08625 or lil:LA_1070 or lic:LIC_10900 or seon:BWZ22_11605 or star:G3545_23690 or lil:LA_2834 or dfl:DFE_0669 or pel:SAR11G3_00208 or camu:CA2015_3809 or dol:Dole_0034 or cmr:Cycma_3864 or lil:LB_094 or dori:FH5T_13955 or oac:Oscil6304_5106 or lep:Lepto7376_4199 or lgt:E4T54_05160 or apm:HIMB5_00008340 or rhz:RHPLAN_22740 or lil:LA_0288 or len:LEP3755_10520 or lil:LA_2968 or oac:Oscil6304_2141 or lis:LIL_11468 or sok:D0B54_20820 or oac:Oscil6304_2385 or lfs:HFV01_24045 or lil:LA_3286 or shd:SUTH_02109 or nmv:NITMOv2_0464 | -
3.6.4.9-RXN | H2O + ATP → ADP + Phosphate + H+ | cytosol | 3.6.1.15, 3.6.1.3, 3.6.1.5 | aaxa:NCTC10138_00241 or saf:SULAZ_1426 or lil:LA_0594 or cthd:CDO33_11130 or spoa:EQM13_00950 or pdag:4362423_01603 | -
Sulfate Adenylyltransferase | APS + PPi → ATP + Sulfate | cytosol | 2.7.7.4 | trb:HB776_07385 or nmv:NITMOv2_0338 or lil:LA_4219 or mtea:DK419_27425 or malg:MALG_02854 or tmo:TMO_0687 or lil:LA_4220 or gao:A2G06_08380 or aol:S58_11700 or azc:AZC_0928 or mym:A176_004709 or mee:DA075_27050 | -
Adenylylsulfate Kinase | ATP + APS ⇌ 3-phosphoadenylylsulfate + ADP + H+ | cytosol | 2.7.1.25 | trb:HB776_07385 or nmv:NITMOv2_0338 or tmo:TMO_0687 or aol:S58_11700 or azc:AZC_0928 or mym:A176_004709 | -
2'-Deoxyguanosine 5'-diphosphate:oxidized-thioredoxin | GDP + trdrd ⇌ dGDP + H2O + trdox | cytosol | 1.17.4.1 | lil:LA_2360 | -
Dgmp Phosphotransferase | dGMP + ATP + H+ ⇌ ADP + dGDP | cytosol | 2.7.4.12, 2.7.4.8 | lil:LA_2598 | -
Dgdp Phosphotransferase | ATP + dGDP ⇌ ADP + dGTP | cytosol | 2.7.4.6 | lil:LA_4168 | -
dGTP triphosphohydrolase | H2O + dGTP ⇌ Deoxyguanosine + Triphosphate + H+ | cytosol | 3.1.5.1 | lil:LA_2274 | -
2'-Deoxyguanosine 5'-triphosphate diphosphohydrolase | H2O + dGTP → PPi + 2 H+ + dGMP | cytosol | 3.6.1.-, 3.6.1.19 | lil:LA_3666 | -
2'-Deoxyguanosine 5'-monophosphate phosphohydrolase | H2O + dGMP → Phosphate + Deoxyguanosine | cytosol | 3.1.3.5 | pib:BBD41_29180 or lil:LA_3874 | -
dATP:pyruvate O2-phosphotransferase | Phosphoenolpyruvate + H+ + dGDP ⇌ Pyruvate + dGTP | cytosol | 2.7.1.40 | lil:LB_353 or lil:LA_2924 | -
GTP:pyruvate 2-O-phosphotransferase | GDP + Phosphoenolpyruvate + H+ ⇌ Pyruvate + GTP | cytosol | 2.7.1.40 | lil:LB_353 or lil:LA_2924 | -
dATP:pyruvate 2-O-phosphotransferase | Phosphoenolpyruvate + H+ + dADP ⇌ Pyruvate + dATP | cytosol | 2.7.1.40 | lil:LB_353 or lil:LA_2924 | -
Dadp Phosphotransferase | ATP + dADP ⇌ ADP + dATP | cytosol | 2.7.4.6 | lil:LA_4168 | -
2'-Deoxyadenosine 5'-diphosphate:oxidized-thioredoxin | ADP + trdrd ⇌ dADP + H2O + trdox | cytosol | 1.17.4.1 | lil:LA_2360 | -
Atp:Damp Phosphotransferase | ATP + H+ + dAMP ⇌ ADP + dADP | cytosol | 2.7.4.11, 2.7.4.3 | lis:LIL_12946 | -
Adp-Ribose Pyrophosphatase | ADPribose + H2O → ribose-5-phosphate + AMP + 2 H+ | cytosol | 3.6.1.-, 3.6.1.13, 3.6.1.21 | lic:LIC_12589 | -
Ribose-5-phosphate:ammonia ligase (ADP-forming) | ATP + NH3 + ribose-5-phosphate → 5-Phosphoribosylamine + ADP + Phosphate + H+ | cytosol | 6.3.4.7 | - | -
Phosphoribosylglycinamide Synthetase | ATP + Glycine + 5-Phosphoribosylamine → ADP + Phosphate + H+ + GAR | cytosol | 6.3.4.13 | lil:LA_3764 | -
Phosphoribosylglycinamide Formyltransferase | 10-Formyltetrahydrofolate + GAR ⇌ H+ + Tetrahydrofolate + N-Formyl-GAR | cytosol | 2.1.2.2 | lil:LA_2282 or lil:LA_4266 | -
10-Formyltetrahydrofolate:5'-phosphoribosyl-5-amino-4- | 10-Formyltetrahydrofolate + AICAR ⇌ FAICAR + Tetrahydrofolate | cytosol | 2.1.2.3 | lil:LA_2283 | -
IMP 1,2-hydrolase (decyclizing) | FAICAR → H2O + IMP | cytosol | 2.1.2.3, 3.5.4.10 | lil:LA_2283 | -
ADENYLOSUCCINATE-SYNTHASE-RXN | L-Aspartate + IMP + GTP → GDP + Adenylosuccinate + Phosphate + 2 H+ | cytosol | 6.3.4.4 | lil:LA_1110 | -
6-N-(1,2-dicarboxyethyl)AMP AMP-lyase | Adenylosuccinate ⇌ AMP + Fumarate | cytosol | 4.3.2.2 | lil:LA_3080 | -
6-N-(1,2-Dicarboxyethyl)Amp Amp-Lyase | SAICAR ⇌ Fumarate + AICAR | cytosol | 4.3.2.2 | lil:LA_3080 | -
5'-AMP nucleotidase | H2O + IMP ⇌ Phosphate + Inosine | cytosol | 3.1.3.5, 3.1.3.99 | pib:BBD41_29180 or lil:LA_3874 | -
Adenosine Deaminase | Adenosine + H2O + H+ ⇌ Inosine + NH3 | cytosol | 3.5.4.4 | shn:Shewana3_4117 or ssm:Spirs_4303 | -
IMP dehydrogenase | H2O + NAD + IMP ⇌ NADH + H+ + XMP | cytosol | 1.1.1.205 | ftu:FTT_1317c or lil:LA_1986 | -
Gmp Synthetase | XMP + ATP + NH3 → PPi + AMP + 3 H+ + GMP | cytosol | 6.3.4.1, 6.3.5.2 | axo:NH44784_059261 or lil:LA_2087 | -
Guanylate Kinase | ATP + H+ + GMP ⇌ ADP + GDP | cytosol | 2.7.4.8 | lil:LA_2598 | -
5'-AMP nucleotidase | H2O + GMP ⇌ Phosphate + Guanosine | cytosol | 3.1.3.5 | pib:BBD41_29180 or lil:LA_3874 | -
GMP synthase | H2O + ATP + L-Glutamine + XMP → PPi + AMP + L-Glutamate + 3 H+ + GMP | cytosol | 6.3.5.2 | axo:NH44784_059261 or lil:LA_2087 | -
Xanthosine 5'-Phosphate Phosphohydrolase | H2O + XMP → Phosphate + Xanthosine | cytosol | 3.1.3.5 | pib:BBD41_29180 or lil:LA_3874 | -
Phosphoribosylformylglycinamidine Synthase | N-Formyl-GAR + H2O + ATP + L-Glutamine → 5'-Phosphoribosylformylglycinamidine + ADP + Phosphate + L-Glutamate + H+ | cytosol | 6.3.5.3 | taci:TDSAC_1210 or tnr:Thena_1233 | -
Phosphoribosylformylglycinamidine Cyclo-Ligase | ATP + 5'-Phosphoribosylformylglycinamidine ⇌ ADP + Phosphate + H+ + AIR | cytosol | 6.3.3.1 | lil:LA_2935 | -
5-Amino-1-(5-Phospho-D-Ribosyl)Imidazole:Carbon-Dioxide Ligase (Adp-Forming) | AIR + ATP + H2CO3 → 5-phosphoribosyl-5-carboxyaminoimidazole + ADP + Phosphate + 2 H+ | cytosol | 6.3.4.18 | lil:LA_1462 | -
Gtp Diphosphokinase | ATP + GTP ⇌ Guanosine 5'-triphosphate,3'-diphosphate + AMP + 2 H+ | cytosol | 2.7.6.5 | lil:LA_3085 | -
Guanosine-5'-Triphosphate,3'-Diphosphate Pyrophosphatase | H2O + Guanosine 5'-triphosphate,3'-diphosphate → Phosphate + H+ + Guanosine 3',5'-bis(diphosphate) | cytosol | 3.6.1.11, 3.6.1.40 | lil:LA_2761 | -
Guanosine-3',5'-bis(diphosphate) 3'-pyrophosphohydrolase | Guanosine 3',5'-bis(diphosphate) + H2O → PPi + GDP | cytosol | 3.1.7.2 | lil:LA_3085 | -
5'-Nucleotidase | H2O + AMP → Phosphate + Adenosine | cytosol | 3.1.3.5 | pib:BBD41_29180 or lil:LA_3874 | -
Purine Nucleoside Phosphorylase | Phosphate + Adenosine ⇌ Adenine + Ribose 1-phosphate | cytosol | 2.4.2.1 | lil:LA_0973 | -
ADENPRIBOSYLTRAN-RXN | PRPP + Adenine → PPi + AMP + H+ | cytosol | 2.4.2.7, 2.4.2.8 | lil:LB_176 or lil:LA_4295 or paeu:BN889_05176 or syf:Synpcc7942_2454 | -
Adenine aminohydrolase | H2O + H+ + Adenine ⇌ NH3 + HYXN | cytosol | 3.5.4.2 | acin:CBP34_04590 | -
Inosine:Phosphate Alpha-D-Ribosyltransferase | HYXN + Ribose 1-phosphate → Phosphate + Inosine | cytosol | 2.4.2.1, 2.4.2.15 | lil:LA_0973 | -
Hypoxanthine Phosphoribosyltransferase | PRPP + HYXN → PPi + H+ + IMP | cytosol | 2.4.2.8 | lil:LA_4295 or paeu:BN889_05176 | -
Purine Nucleoside Phosphorylase | Guanine + Ribose 1-phosphate → Guanosine + Phosphate | cytosol | 2.4.2.1, 2.4.2.15 | lil:LA_0973 | -
Xanthosine:Orthophosphate Ribosyltransferase | XAN + Ribose 1-phosphate → Xanthosine + Phosphate | cytosol | 2.4.2.-, 2.4.2.1 | lil:LA_0973 | -
2'-Deoxyadenosine 5'-monophosphate phosphohydrolase | dAMP + H2O → Phosphate + Deoxyadenosine | cytosol | 3.1.3.5 | pib:BBD41_29180 or lil:LA_3874 | -
Deoxyadenosine Aminohydrolase | Deoxyadenosine + H2O + H+ ⇌ Deoxyinosine + NH3 | cytosol | 3.5.4.4 | shn:Shewana3_4117 or ssm:Spirs_4303 | -
APS:ATP adenylyltransferase | ATP + APS → AppppA + Sulfate + H+ | cytosol | 2.7.7.53 | cbe:Cbei_4080 or lie:LIF_A1650 or mmal:CKJ54_13250 | -
P1,P4-Bis(5'-Adenosyl)-Tetraphosphate Adenylohydrolase | H2O + AppppA ⇌ ATP + AMP + H+ | cytosol | 3.6.1.17, 3.6.1.61 | bih:BIP78_1315 | -
ADP:ATP adenylyltransferase | ATP + ADP → Phosphate + H+ + AppppA | cytosol | 2.7.7.53 | cbe:Cbei_4080 or lie:LIF_A1650 or mmal:CKJ54_13250 | -
GTP diphosphohydrolase (diphosphate-forming) | H2O + GTP → PPi + 2 H+ + GMP | cytosol | 3.6.1.19, 3.6.1.8 | lil:LA_3666 or pdag:4362423_01603 | -
Glutamine Ribosylpyrophosphate 5-Phosphate Amidotransferase | H2O + L-Glutamine + PRPP → 5-Phosphoribosylamine + PPi + L-Glutamate + H+ | cytosol | 2.4.2.14 | lil:LA_4092 | -
Diphosphate 5-Phospho-Alpha-D-Ribosyltransferase | PRPP + Guanine → PPi + H+ + GMP | cytosol | 2.4.2.22, 2.4.2.7, 2.4.2.8 | lil:LB_176 or lil:LA_4295 or paeu:BN889_05176 or syf:Synpcc7942_2454 | -
1-(5'-Phosphoribosyl)-5-Amino-4-Imidazolecarboxamide:Pyrophosphate Phosphoribosyltransferase | 5-Amino-4-imidazolecarboxyamide + PRPP → AICAR + PPi + H+ | cytosol | 2.4.2.7 | lil:LB_176 or syf:Synpcc7942_2454 | -
Adenylokinase | ATP + AMP + H+ ⇌ 2 ADP | cytosol | 2.7.4.3 | lis:LIL_12946 | -
Xmp:Pyrophosphate Phosphoribosyltransferase | PRPP + XAN → PPi + H+ + XMP | cytosol | 2.4.2.22, 2.4.2.8 | lil:LA_4295 or paeu:BN889_05176 | -
5-carboxyamino-1-(5-phospho-D-ribosyl)imidazole carboxymutase | 5'-Phosphoribosyl-4-carboxy-5-aminoimidazole → H+ + 5-phosphoribosyl-5-carboxyaminoimidazole | cytosol | 5.4.99.18 | lil:LA_1463 | -
P1,P4-Bis(5'-nucleosyl)-tetraphosphate nucleotidohydrolase | XppppX + H2O → H+ + XMP + XTP | cytosol | 3.6.1.17 | bih:BIP78_1315 | -
XTP pyrophosphohydrolase | XTP + H2O → PPi + 2 H+ + XMP | cytosol | 3.6.1.-, 3.6.1.19, 3.6.1.66 | lil:LA_3666 | -
Bis(5'-Nucleosyl)-Tetraphosphatase (Asymmetrical) | GppppG + H2O → GTP + H+ + GMP | cytosol | 3.6.1.17 | bih:BIP78_1315 | -
ATP:IDP phosphotransferase | ATP + IDP ⇌ ADP + ITP | cytosol | 2.7.4.6 | lil:LA_4168 | -
Inosine 5'-triphosphate pyrophosphohydrolase | H2O + ITP → PPi + 2 H+ + IMP | cytosol | 3.6.1.-, 3.6.1.19, 3.6.1.8 | lil:LA_3666 or pdag:4362423_01603 | -
ATP:ADP phosphatransferase | → | several | - | lil:LA_4168 | - Closed in the default model.
Gdp Phosphotransferase | ATP + GDP ⇌ ADP + GTP | cytosol | 2.7.4.6 | lil:LA_4168 | -
Atp:Didp Phosphotransferase | dIDP + ATP ⇌ dITP + ADP | cytosol | 2.7.4.6 | lil:LA_4168 | -
2'-Deoxyinosine-5'-triphosphate pyrophosphohydrolase | dITP + H2O → dIMP + PPi + 2 H+ | cytosol | 3.6.1.-, 3.6.1.19 | lil:LA_3666 | -
ATP Pyrophosphatase | H2O + ATP → PPi + AMP + 2 H+ | cytosol | 3.6.1.8 | pdag:4362423_01603 | -
Phosphoribosylaminoimidazole-Succinocarboxamide Synthetase | ATP + L-Aspartate + 5'-Phosphoribosyl-4-carboxy-5-aminoimidazole → ADP + Phosphate + 2 H+ + SAICAR | cytosol | 6.3.2.6 | lil:LA_3513 | -